A KEGG organism pathway
Organism: Solibacillus silvestris DSM 12223 (Prokaryotes > Bacteria > Bacilli > Solibacillus)
Projected from a reference pathway through KEGG orthologs, so not all of it need apply to this organism.

[Genes]
* ddl (SOLI23_16775): D-alanine--D-alanine ligase A [K01921; EC 6.3.2.4]
* SOLI23_16730: alanine racemase [K01775; EC 5.1.1.1]
* SOLI23_16770: UDP-N-acetylmuramoylalanyl-D-glutamate--2,6-diaminopimelate ligase [K01929; EC 6.3.2.10]
* SOLI23_03075: phospho-N-acetylmuramoyl-pentapeptide-transferase [K01000; EC 2.7.8.13]
* SOLI23_08215: UDP-N-acetylglucosamine--N-acetylmuramyl-(pentapeptide) pyrophosphoryl-undecaprenol N-acetylglucosamine transferase [K02563; EC 2.4.1.227]
* SOLI23_08800: D-Ala-D-Ala carboxypeptidase VanY [K07260; EC 3.4.17.14]
* SOLI23_16800: D-alanyl-D-alanine carboxypeptidase [K07260; EC 3.4.17.14]

Name of this pathway: Vancomycin resistance - Solibacillus silvestris DSM 12223
KEGG pathway ssil01502
Class: Human Diseases > Drug resistance: antimicrobial

Vancomycin (VCM) is a glycopeptide antibiotic agent that inhibits the synthesis of peptidolgycan in the production of bacterial cell walls. It is active in most Gram-positive bacteria and acts by binding to the D-Ala-D-Ala C-terminus of pentapeptide, thus blocking the addition of subunits to the peptidoglycan backbone. The resistance to VCM was first described among enterococci in the late 1980s in Europe. Subsequently, vancomycin-resistant enteococci (VRE) have been observed in many countries. The genes encoding resistance are carried on plasmids that can tranfer themselves from cell to cell and on tranponsons that can jump from plamids to the chromosome. Up to now, at least six resistance operon types are characterized, namely VanA, VanB, VanC, VanD, VanE and VanG. The VanA and VanB operons are detected on plasmids or in the chromosome, whereas the rest are found in the chromosome. In addition, Streptomyces, which is non-pathogenic, non-glycopeptide-producing actinomycete, also shows high-level resistance to VCM. In Streptomyces, novel genes (vanK and vanJ) are characterized with no counterparts found in the resistance clusters of pathogenic bacteria. The expression of vancomycin resistance pathway is induced by the VanS-VanR two component system, and D-Ala-D-Lac or D-Ala-D-Ser dipsipeptides are formed in place of D-Ala-D-Ala dipeptide. Thus, VCM cannot bind to pentadepsipeptide[D-Lac] or pentadepsipeptide[D-Ser]. The D-Ala-D-Lac variation shows high levels of resistance to VCM, especially in VanA type, wheras the D-Ala-D-Ser variation shows low levels of resistance. The modified pepidoglycan can interact with cross-linking enzymes (PBPs), thus cell wall is successfully formed.
